A KEGG organism pathway
Organism: Planococcus sp. PAMC 21323 (Prokaryotes > Bacteria > Bacilli > Planococcus)
The steps and any description are KEGG's general ones. This genome's genes are matched to them by orthology.

Reaction sequence 1:
(1) Pyruvate + Thiamin diphosphate => 2-(alpha-Hydroxyethyl)thiamine diphosphate. Pyruvate + Thiamin diphosphate <=> 2-(alpha-Hydroxyethyl)thiamine diphosphate + CO2 (R00014, EC 1.2.4.1). Catalysed by pyruvate dehydrogenase E1 component subunit alpha: Plano_2025; pyruvate dehydrogenase E1 component subunit beta: Plano_2024.
(2) 2-(alpha-Hydroxyethyl)thiamine diphosphate + Enzyme N6-(lipoyl)lysine <=> [Dihydrolipoyllysine-residue acetyltransferase] S-acetyldihydrolipoyllysine + Thiamin diphosphate (R03270, EC 1.2.4.1). Catalysed by pyruvate dehydrogenase E1 component subunit alpha: Plano_2025; pyruvate dehydrogenase E1 component subunit beta: Plano_2024.
(3) [Dihydrolipoyllysine-residue acetyltransferase] S-acetyldihydrolipoyllysine => Acetyl-CoA + Enzyme N6-(dihydrolipoyl)lysine. Acetyl-CoA + Enzyme N6-(dihydrolipoyl)lysine <=> CoA + [Dihydrolipoyllysine-residue acetyltransferase] S-acetyldihydrolipoyllysine (R02569, EC 2.3.1.12). Catalysed by pyruvate dehydrogenase E2 component (dihydrolipoyllysine-residue acetyltransferase): Plano_2023.
* Alternative to steps 1-3: Pyruvate => Acetyl-CoA. Pyruvate + CoA + NAD+ <=> Acetyl-CoA + CO2 + NADH + H+ (R00209, EC 1.2.1.104). Catalysed by pyruvate dehydrogenase E1 component subunit alpha: Plano_2025; pyruvate dehydrogenase E1 component subunit beta: Plano_2024; dihydrolipoyl dehydrogenase: Plano_1366, Plano_2022; pyruvate dehydrogenase E2 component (dihydrolipoyllysine-residue acetyltransferase): Plano_2023.
(4) Enzyme N6-(dihydrolipoyl)lysine <=> Enzyme N6-(lipoyl)lysine. Enzyme N6-(dihydrolipoyl)lysine + NAD+ <=> Enzyme N6-(lipoyl)lysine + NADH + H+ (R07618, EC 1.8.1.4). Catalysed by dihydrolipoyl dehydrogenase: Plano_1366, Plano_2022.

Reaction sequence 2:
(1) Glycine + Lipoylprotein <=> [Protein]-S8-aminomethyldihydrolipoyllysine + CO2 (R03425, EC 1.4.4.2). Catalysed by glycine cleavage system P protein (glycine dehydrogenase) subunit 1: Plano_1338; glycine cleavage system P protein (glycine dehydrogenase) subunit 2: Plano_1339.
(2) [Protein]-S8-aminomethyldihydrolipoyllysine + Tetrahydrofolate <=> Dihydrolipoylprotein + 5,10-Methylenetetrahydrofolate + Ammonia (R04125, EC 2.1.2.10). Catalysed by glycine cleavage system T protein (aminomethyltransferase): Plano_1337.
(3) Dihydrolipoylprotein <=> Lipoylprotein. Dihydrolipoylprotein + NAD+ <=> Lipoylprotein + NADH + H+ (R03815, EC 1.8.1.4). Catalysed by dihydrolipoyl dehydrogenase: Plano_1366, Plano_2022.
(4) From the substrate of step 2: Glycine + Tetrahydrofolate => Ammonia + 5,10-Methylenetetrahydrofolate. Glycine + Tetrahydrofolate + NAD+ <=> 5,10-Methylenetetrahydrofolate + Ammonia + CO2 + NADH + H+ (R01221, EC 1.4.1.27). Catalysed by glycine cleavage system P protein (glycine dehydrogenase) subunit 1: Plano_1338; glycine cleavage system P protein (glycine dehydrogenase) subunit 2: Plano_1339; dihydrolipoyl dehydrogenase: Plano_1366, Plano_2022; glycine cleavage system T protein (aminomethyltransferase): Plano_1337; glycine cleavage system H protein: Plano_0929.

Reaction sequence 3:
(1) Octanoyl-[acp] => [Glycine cleavage system H]-N6-octanoyl-L-lysine. Octanoyl-[acp] + Glycine cleavage system H <=> [Glycine cleavage system H]-N6-octanoyl-L-lysine + Acyl-carrier protein (R12428, EC 2.3.1.181). Catalysed by lipoyl(octanoyl) transferase: Plano_1341.
(2) [Glycine cleavage system H]-N6-octanoyl-L-lysine => Dihydrolipoylprotein. [Glycine cleavage system H]-N6-octanoyl-L-lysine + [Fe-S] cluster scaffold protein carrying a [4Fe-4S]2+ cluster + 2 S-Adenosyl-L-methionine + 2 Reduced [2Fe-2S] ferredoxin + 8 H+ <=> Dihydrolipoylprotein + [Fe-S] cluster scaffold protein + 2 Hydrogen sulfide + 4 Fe2+ + 2 L-Methionine + 2 5'-Deoxyadenosine + 2 Oxidized [2Fe-2S] ferredoxin (R12424, EC 2.8.1.8). Catalysed by lipoyl synthase: Plano_0950.
(3) Dihydrolipoylprotein => Enzyme N6-(dihydrolipoyl)lysine. Dihydrolipoylprotein + Lipoyl-carrier protein E2 <=> Glycine cleavage system H + Enzyme N6-(dihydrolipoyl)lysine (R12432, EC 2.3.1.204). Catalysed by lipoyl-[GcvH]:protein N-lipoyltransferase: Plano_2452.

Further reactions:
* [Lipoyl-carrier protein E2]-N6-octanoyl-L-lysine => Enzyme N6-(dihydrolipoyl)lysine. [Lipoyl-carrier protein E2]-N6-octanoyl-L-lysine + [Fe-S] cluster scaffold protein carrying a [4Fe-4S]2+ cluster + 2 S-Adenosyl-L-methionine + 2 Reduced [2Fe-2S] ferredoxin + 8 H+ <=> Enzyme N6-(dihydrolipoyl)lysine + [Fe-S] cluster scaffold protein + 2 Hydrogen sulfide + 4 Fe2+ + 2 L-Methionine + 2 5'-Deoxyadenosine + 2 Oxidized [2Fe-2S] ferredoxin (R12423, EC 2.8.1.8). Catalysed by lipoyl synthase: Plano_0950.
* Links Enzyme N6-(dihydrolipoyl)lysine + 2-Methylpropanoyl-CoA and [Dihydrolipoyllysine-residue (2-methylpropanoyl)transferase] S-(2-methylpropanoyl)dihydrolipoyllysine. 2-Methylpropanoyl-CoA + Enzyme N6-(dihydrolipoyl)lysine <=> CoA + [Dihydrolipoyllysine-residue (2-methylpropanoyl)transferase] S-(2-methylpropanoyl)dihydrolipoyllysine (R02662, EC 2.3.1.168). Catalysed by 2-oxoisovalerate dehydrogenase E2 component (dihydrolipoyl transacylase): Plano_1369.
* Links Enzyme N6-(dihydrolipoyl)lysine + (S)-2-Methylbutanoyl-CoA and [Dihydrolipoyllysine-residue (2-methylpropanoyl)transferase] S-(2-methylbutanoyl)dihydrolipoyllysine. (S)-2-Methylbutanoyl-CoA + Enzyme N6-(dihydrolipoyl)lysine <=> CoA + [Dihydrolipoyllysine-residue (2-methylpropanoyl)transferase] S-(2-methylbutanoyl)dihydrolipoyllysine (R03174, EC 2.3.1.168). Catalysed by 2-oxoisovalerate dehydrogenase E2 component (dihydrolipoyl transacylase): Plano_1369.
* Links Enzyme N6-(dihydrolipoyl)lysine + 3-Methylbutanoyl-CoA and [Dihydrolipoyllysine-residue (2-methylpropanoyl)transferase] S-(3-methylbutanoyl)dihydrolipoyllysine. 3-Methylbutanoyl-CoA + Enzyme N6-(dihydrolipoyl)lysine <=> CoA + [Dihydrolipoyllysine-residue (2-methylpropanoyl)transferase] S-(3-methylbutanoyl)dihydrolipoyllysine (R04097, EC 2.3.1.168). Catalysed by 2-oxoisovalerate dehydrogenase E2 component (dihydrolipoyl transacylase): Plano_1369.
* 2-Oxoglutarate + Thiamin diphosphate => 3-Carboxy-1-hydroxypropyl-ThPP. 2-Oxoglutarate + Thiamin diphosphate <=> 3-Carboxy-1-hydroxypropyl-ThPP + CO2 (R00621, EC 1.2.4.2). Catalysed by 2-oxoglutarate dehydrogenase E1 component: Plano_1613.
* 3-Carboxy-1-hydroxypropyl-ThPP + Enzyme N6-(lipoyl)lysine <=> [Dihydrolipoyllysine-residue succinyltransferase] S-succinyldihydrolipoyllysine + Thiamin diphosphate (R03316, EC 1.2.4.2). Catalysed by 2-oxoglutarate dehydrogenase E1 component: Plano_1613.
* Links Thiamin diphosphate + 3-Methyl-2-oxobutanoic acid and 2-Methyl-1-hydroxypropyl-ThPP. 3-Methyl-2-oxobutanoic acid + Thiamin diphosphate <=> 2-Methyl-1-hydroxypropyl-ThPP + CO2 (R07599, EC 1.2.4.4). Catalysed by 2-oxoisovalerate dehydrogenase E1 component subunit alpha: Plano_1367; 2-oxoisovalerate dehydrogenase E1 component subunit beta: Plano_1368.
* Links 2-Methyl-1-hydroxypropyl-ThPP + Enzyme N6-(lipoyl)lysine and Thiamin diphosphate + [Dihydrolipoyllysine-residue (2-methylpropanoyl)transferase] S-(2-methylpropanoyl)dihydrolipoyllysine. 2-Methyl-1-hydroxypropyl-ThPP + Enzyme N6-(lipoyl)lysine <=> [Dihydrolipoyllysine-residue (2-methylpropanoyl)transferase] S-(2-methylpropanoyl)dihydrolipoyllysine + Thiamin diphosphate (R07600, EC 1.2.4.4). Catalysed by 2-oxoisovalerate dehydrogenase E1 component subunit alpha: Plano_1367; 2-oxoisovalerate dehydrogenase E1 component subunit beta: Plano_1368.
* Links Thiamin diphosphate + 4-Methyl-2-oxopentanoate and 3-Methyl-1-hydroxybutyl-ThPP. 4-Methyl-2-oxopentanoate + Thiamin diphosphate <=> 3-Methyl-1-hydroxybutyl-ThPP + CO2 (R07601, EC 1.2.4.4). Catalysed by 2-oxoisovalerate dehydrogenase E1 component subunit alpha: Plano_1367; 2-oxoisovalerate dehydrogenase E1 component subunit beta: Plano_1368.
* Links 3-Methyl-1-hydroxybutyl-ThPP + Enzyme N6-(lipoyl)lysine and Thiamin diphosphate + [Dihydrolipoyllysine-residue (2-methylpropanoyl)transferase] S-(3-methylbutanoyl)dihydrolipoyllysine. 3-Methyl-1-hydroxybutyl-ThPP + Enzyme N6-(lipoyl)lysine <=> [Dihydrolipoyllysine-residue (2-methylpropanoyl)transferase] S-(3-methylbutanoyl)dihydrolipoyllysine + Thiamin diphosphate (R07602, EC 1.2.4.4). Catalysed by 2-oxoisovalerate dehydrogenase E1 component subunit alpha: Plano_1367; 2-oxoisovalerate dehydrogenase E1 component subunit beta: Plano_1368.
* Links Thiamin diphosphate + (S)-3-Methyl-2-oxopentanoic acid and 2-Methyl-1-hydroxybutyl-ThPP. (S)-3-Methyl-2-oxopentanoic acid + Thiamin diphosphate <=> 2-Methyl-1-hydroxybutyl-ThPP + CO2 (R07603, EC 1.2.4.4). Catalysed by 2-oxoisovalerate dehydrogenase E1 component subunit alpha: Plano_1367; 2-oxoisovalerate dehydrogenase E1 component subunit beta: Plano_1368.
* Links 2-Methyl-1-hydroxybutyl-ThPP + Enzyme N6-(lipoyl)lysine and Thiamin diphosphate + [Dihydrolipoyllysine-residue (2-methylpropanoyl)transferase] S-(2-methylbutanoyl)dihydrolipoyllysine. 2-Methyl-1-hydroxybutyl-ThPP + Enzyme N6-(lipoyl)lysine <=> [Dihydrolipoyllysine-residue (2-methylpropanoyl)transferase] S-(2-methylbutanoyl)dihydrolipoyllysine + Thiamin diphosphate (R07604, EC 1.2.4.4). Catalysed by 2-oxoisovalerate dehydrogenase E1 component subunit alpha: Plano_1367; 2-oxoisovalerate dehydrogenase E1 component subunit beta: Plano_1368.
* [Dihydrolipoyllysine-residue succinyltransferase] S-glutaryldihydrolipoyllysine => Enzyme N6-(dihydrolipoyl)lysine + Glutaryl-CoA. Glutaryl-CoA + Enzyme N6-(dihydrolipoyl)lysine <=> CoA + [Dihydrolipoyllysine-residue succinyltransferase] S-glutaryldihydrolipoyllysine (R02571, EC 2.3.1.61). Catalysed by 2-oxoglutarate dehydrogenase E2 component (dihydrolipoamide succinyltransferase): Plano_1612.
* [Dihydrolipoyllysine-residue succinyltransferase] S-succinyldihydrolipoyllysine => Succinyl-CoA + Enzyme N6-(dihydrolipoyl)lysine. Succinyl-CoA + Enzyme N6-(dihydrolipoyl)lysine <=> CoA + [Dihydrolipoyllysine-residue succinyltransferase] S-succinyldihydrolipoyllysine (R02570, EC 2.3.1.61). Catalysed by 2-oxoglutarate dehydrogenase E2 component (dihydrolipoamide succinyltransferase): Plano_1612.
* (R)-Lipoate => Lipoyl-AMP. ATP + (R)-Lipoate <=> Diphosphate + Lipoyl-AMP (R07770, EC 6.3.1.20). Catalysed by lipoate---protein ligase: Plano_0869.
* Octanoic acid => [Lipoyl-carrier protein E2]-N6-octanoyl-L-lysine. ATP + Octanoic acid + Lipoyl-carrier protein E2 <=> [Lipoyl-carrier protein E2]-N6-octanoyl-L-lysine + AMP + Diphosphate (R12429, EC 6.3.1.20). Catalysed by lipoate---protein ligase: Plano_0869.
* (R)-Lipoate => Lipoylprotein. ATP + (R)-Lipoate + Glycine cleavage system H <=> Lipoylprotein + AMP + Diphosphate (R12433, EC 6.3.1.20). Catalysed by lipoate---protein ligase: Plano_0869.
* Dihydrolipoate => Dihydrolipoyl-AMP. ATP + Dihydrolipoate <=> Dihydrolipoyl-AMP + Diphosphate (R12434). Catalysed by lipoate---protein ligase: Plano_0869.
* (R)-Lipoate => Enzyme N6-(lipoyl)lysine. ATP + (R)-Lipoate + Lipoyl-carrier protein E2 <=> Enzyme N6-(lipoyl)lysine + AMP + Diphosphate (R12449, EC 6.3.1.20). Catalysed by lipoate---protein ligase: Plano_0869.

The pathway described above: Lipoic acid metabolism - Planococcus sp. PAMC 21323
KEGG pathway pln00785
Class: Metabolism > Metabolism of cofactors and vitamins

Modules complete in this genome:
* Glycine cleavage system (M00621)
* Pyruvate oxidation, pyruvate => acetyl-CoA (M00307)
* Lipoic acid biosynthesis, animals and bacteria, octanoyl-ACP => dihydrolipoyl-H => dihydrolipoyl-E2 (M00883)
